One subsystem of Brevundimonas-naejangsanensis (paromita98/RECONSTRUCTION-OF-GENOME-SCALE-METABOLIC-MODEL), a genome-scale metabolic model of Brevundimonas naejangsanensis: 4 reactions and 1 gene.

- ATP + L-Glutamate + 10-Formyltetrahydrofolate -> Phosphate + H+ + ADP + 10-Formyl-THF-L-glutamate in the cytosol. 10-Formyltetrahydrofolate:L-glutamate ligase (ADP-forming) (EC 6.3.2.12), encoded by NZ_CP032707_1_901421_900201. MetaNetX MNXR107108.
- ABEE + 6-hydroxymethyl dihydropterin -> H2O + Dihydropteroate in the cytosol. 2-amino-4-hydroxy-6-hydroxymethyl-7,8-dihydropteridine:4-aminobenzoate 2-amino-4-hydroxydihydropteridine-6-methenyltransferase (EC 2.5.1.15), no gene assigned. MetaNetX MNXR107926.
- ATP + L-Glutamate + Dihydropteroate -> Phosphate + H+ + ADP + Dihydrofolate in the cytosol. 7,8-dihydropteroate:L-glutamate ligase (ADP-forming) (EC 6.3.2.12), encoded by NZ_CP032707_1_901421_900201. MetaNetX MNXR97403.
- ABEE + 2-Amino-4-hydroxy-6-hydroxymethyl-7-8-dihydropteridinediphosphate -> PPi + H+ + Dihydropteroate in the cytosol. 2-amino-4-hydroxy-6-hydroxymethyl-7,8-dihydropteridine-diphosphate:4-aminobenzoate 2-amino-4-hydroxydihydropteridine-6-methenyltransferase (EC 2.5.1.15), no gene assigned. MetaNetX MNXR97439.

Subsystem: tetrahydrofolate biosynthesis II